One subsystem of 174.80 (emmamglass/PATHGENN), a genome-scale metabolic model of Leptospira borgpetersenii: 13 reactions and 16 genes.
The model file names no subsystems; reactions are grouped by the subsystem or pathway that their identifiers have in BiGG, VMH, KEGG or MetaCyc, so a group may be only a fragment of its pathway.
The model names genes by KEGG entries, such as afs:AFR_33235. These are probably homologs, not this organism's own genes.

1. Rxnbwi-19.X, EC 2.7.1.23
   ATP + NAD <=> NADP + ADP + H+  (cytosol)
   Genes: afs:AFR_33235 or bsed:DN745_03505

2. Nad(P)(+) Transhydrogenase (B-Specific), EC 1.6.1.1, 1.6.1.2, 1.6.1.3
   NAD + NADPH <=> NADH + NADP  (cytosol)
   Genes: lil:LA_0334 or lbl:LBL_0356

3. L-Aspartate Oxidase, EC 1.4.3.16
   O2 + L-Aspartate => H2O2 + Iminoaspartate  (cytosol)
   Genes: lbj:LBJ_1708

4. Quinolinate Synthase, EC 2.5.1.72
   Iminoaspartate + Glycerone-phosphate => Quinolinate + 2 H2O + Phosphate + H+  (cytosol)
   Genes: saga:M5M_19155 or lbl:LBL_2755

5. NAD diphosphatase, EC 3.6.1.22, 3.6.1.9
   H2O + NAD => AMP + 2 H+ + Nicotinamide ribonucleotide  (cytosol)
   Genes: bsun:A4G13_10170 or ock:EXM22_03950

6. Atp:Nicotinamide-Nucleotide Adenylyltransferase, Nucleus, EC 2.7.7.1, 2.7.7.18
   Nicotinamide ribonucleotide + ATP <=> NAD + PPi  (cytosol)
   Genes: lbj:LBJ_2489 or vbc:C5Q97_19795

7. Nicotinamide ribonucleotide phosphohydrolase, EC 3.1.3.5
   H2O + Nicotinamide ribonucleotide <=> N-Ribosylnicotinamide + Phosphate  (cytosol)
   Genes: lbj:LBJ_2481 or pib:BBD41_29180

8. Nicotinamide-D-ribonucleotide amidohydrolase, EC 3.5.1.42
   H2O + Nicotinamide ribonucleotide <=> NH3 + Nicotinate ribonucleotide  (cytosol)
   Genes: lbl:LBL_1257

9. Atp:Nicotinamide-Nucleotide Adenylyltransferase, Nucleus, EC 2.7.7.1, 2.7.7.18
   ATP + Nicotinate ribonucleotide => Deamido-NAD + PPi  (cytosol)
   Genes: lbj:LBJ_2489 or vbc:C5Q97_19795

10. Nad(+) Synthase (Glutamine-Hydrolysing), EC 6.3.5.1
   H2O + ATP + L-Glutamine + Deamido-NAD => NAD + PPi + AMP + L-Glutamate + 2 H+  (cytosol)
   Genes: lbj:LBJ_2102

11. Deamino-NAD+ nucleotidohydrolase, EC 3.6.1.22, 3.6.1.9
   H2O + Deamido-NAD <=> AMP + 2 H+ + Nicotinate ribonucleotide  (cytosol)
   Genes: bsun:A4G13_10170 or ock:EXM22_03950

12. Nicotinate Phosphoribosyltransferase, EC 2.4.2.11
   PPi + Nicotinate ribonucleotide <=> PRPP + Niacin  (cytosol)
   Genes: aaxa:NCTC10138_01451

13. Nicotinate D-ribonucleotide phosphohydrolase, EC 3.1.3.5
   H2O + Nicotinate ribonucleotide => Nicotinate D-ribonucleoside + Phosphate  (cytosol)
   Genes: lbj:LBJ_2481 or pib:BBD41_29180

Subsystem: Nicotinate and nicotinamide metabolism